Purine catabolism in Salmonella enterica subsp enterica serovar Dublin str HWS51
Subsystem of AGORA2 Salmonella enterica subsp enterica serovar Dublin str HWS51, a genome-scale metabolic model of Salmonella enterica subsp enterica serovar Dublin str HWS51, version 2.01. It holds 13 reactions and 13 genes.

1. 5aizc decarboxylase, EC 4.1.1.21
   5-amino-1-(5-phospho-D-ribosyl)imidazole-4-carboxylate + H+ => 5-amino-1-(5-phospho-D-ribosyl)imidazole + CO2  (cytosol)
   Genes: (BWD35_RS18060 and BWD35_RS18065) or BWD35_RS18065 or BWD35_RS18060

2. Adenosine Deaminase, EC 3.5.4.4
   Adenosine + H2O + H+ => Inosine + Ammonium  (cytosol)
   Genes: BWD35_RS11620

3. Purine-Nucleoside Phosphorylase (Inosine), EC 2.4.2.1, 2.4.2.15
   Inosine + phosphate <=> Hypoxanthine + alpha-D-Ribose 1-phosphate  (cytosol)
   Genes: BWD35_RS21000 or BWD35_RS07070

4. Purine-Nucleoside Phosphorylase (Deoxyinosine), EC 2.4.2.1, 2.4.2.4
   Deoxyinosine + phosphate <=> 2-Deoxy-D-ribose 1-phosphate + Hypoxanthine  (cytosol)
   Genes: BWD35_RS21000 or BWD35_RS07070

5. Purine-Nucleoside Phosphorylase (Deoxyadenosine), EC 2.4.2.1
   2-deoxyadenosine + phosphate <=> 2-Deoxy-D-ribose 1-phosphate + Adenine  (cytosol)
   Genes: BWD35_RS21000 or BWD35_RS07070

6. Purine-Nucleoside Phosphorylase (Deoxyguanosine), EC 2.4.2.1, 2.4.2.4
   Deoxyguanosine + phosphate <=> 2-Deoxy-D-ribose 1-phosphate + Guanine  (cytosol)
   Genes: BWD35_RS21000 or BWD35_RS07070

7. Purine-Nucleoside Phosphorylase (Guanosine), EC 2.4.2.1, 2.4.2.15
   Guanosine + phosphate <=> Guanine + alpha-D-Ribose 1-phosphate  (cytosol)
   Genes: BWD35_RS21000 or BWD35_RS07070

8. adenosine hydrolase, EC 3.2.2.8
   Adenosine + H2O => Adenine + D-ribose  (cytosol)
   Genes: BWD35_RS20595

9. allantoinase, EC 3.5.2.5
   Allantoin + H2O => allantoate + H+  (cytosol)
   Genes: BWD35_RS18115

10. 5-Nucleotidase (IMP), EC 3.1.3.5, 3.1.3.99
   H2O + IMP => Inosine + phosphate  (cytosol)
   Genes: BWD35_RS18255 or BWD35_RS23255 or BWD35_RS20685

11. ureidoglycolate dehydrogenase, EC 1.1.1.154
   NAD+ + (-)-Ureidoglycolate => H+ + NADH + Oxalureate  (cytosol)
   Genes: BWD35_RS18090

12. (S)-urdglyc[c]:nad[c]P+ oxidoreductase, EC 1.1.1.154
   NADP+ + (-)-Ureidoglycolate <=> H+ + NADPH + Oxalureate  (cytosol)
   Genes: BWD35_RS18090

13. Xanthine phosphoribosyltransferase, reversible, EC 2.4.2.22, 2.4.2.8
   Diphosphate + Xanthosine 5-phosphate <=> 5-Phospho-alpha-D-ribose 1-diphosphate + Xanthine  (cytosol)
   Genes: BWD35_RS19990 or BWD35_RS19180